One subsystem of TRUNC_100 (petemeng/metagenomics-best-practices), a genome-scale metabolic model of an organism or community that the file does not name: 8 reactions and 1 gene.

- H2O + Chitobiose -> 2 N-Acetyl-D-glucosamine in the cytosol. chitobiose N-acetylglucosaminohydrolase (EC 3.2.1.52), encoded by TRUNC_100__k141_22112_47.
- H2O + GA2 -> N-Acetyl-D-chondrosamine + LacCer in the cytosol. beta-D-Galactosyl-1,4-beta-D-glucosylceramide N-acetylhexosaminohydrolase (EC 3.2.1.52), encoded by TRUNC_100__k141_22112_47.
- H2O + Globoside -> N-Acetyl-D-chondrosamine + Trihexosylceramide in the cytosol. Trihexosylceramide N-acetylhexosaminohydrolase (EC 3.2.1.52), encoded by TRUNC_100__k141_22112_47.
- H2O + GM2 -> N-Acetyl-D-chondrosamine + GM3 in the cytosol. N-Acetyl-D-galactosaminyl-(N-acetylneuraminyl)-D-galactosyl-D- glucosylceramide N-acetylhexosaminohydrolase (EC 3.2.1.52), encoded by TRUNC_100__k141_22112_47.
- H2O + Chitobiose -> 2 N-Acetyl-beta-D-glucosamine in the cytosol. chitobiose N-acetylglucosaminohydrolase (EC 3.2.1.52), encoded by TRUNC_100__k141_22112_47.
- H2O + GA2 -> LacCer + N-Acetyl-beta-D-galactosamine in the cytosol. beta-D-Galactosyl-1,4-beta-D-glucosylceramide N-acetylhexosaminohydrolase (EC 3.2.1.52), encoded by TRUNC_100__k141_22112_47.
- H2O + Globoside -> Trihexosylceramide + N-Acetyl-beta-D-galactosamine in the cytosol. Trihexosylceramide N-acetylhexosaminohydrolase (EC 3.2.1.52), encoded by TRUNC_100__k141_22112_47.
- H2O + GM2 -> GM3 + N-Acetyl-beta-D-galactosamine in the cytosol. N-Acetyl-D-galactosaminyl-(N-acetylneuraminyl)-D-galactosyl-D- glucosylceramide N-acetylhexosaminohydrolase (EC 3.2.1.52), encoded by TRUNC_100__k141_22112_47.

Subsystem: chitin degradation III (Serratia)